SRR9275422.asm1 (Gibbons-Lab/2021_microbiome_course_data): Threonine and Lysine Metabolism
Organism: an organism or community that the file does not name
15 reactions and 18 genes.
The model file names no subsystems; reactions are grouped by the subsystem or pathway that their identifiers have in BiGG, VMH, KEGG or MetaCyc, so a group may be only a fragment of its pathway.

1. Aspartate kinase, EC 2.7.2.4
   L-Aspartate + ATP <-> 4-Phospho-L-aspartate + ADP  (cytosol)
   Genes: k141_10_158 or k141_4_5

2. Aspartate-semialdehyde dehydrogenase, EC 1.2.1.11
   L-Aspartate 4-semialdehyde + NADP+ + Phosphate <-> 4-Phospho-L-aspartate + H+ + NADPH  (cytosol)
   Genes: k141_10_160

3. L-allo-threonine dehydrogenase, EC 1.1.1.381
   L-Allo-threonine + NADP+ <-> L-2-Amino-3-oxobutanoate + H+ + NADPH  (cytosol)

4. Homoserine dehydrogenase (NADPH), EC 1.1.1.3
   L-Homoserine + NADP+ <-> L-Aspartate 4-semialdehyde + H+ + NADPH  (cytosol)
   Genes: k141_10_158 or k141_13_79

5. Dihydrodipicolinate synthase
   L-Aspartate 4-semialdehyde + Pyruvate -> 2,3-Dihydrodipicolinate + 2 H2O + H+  (cytosol)
   Genes: k141_4_31

6. Dihydrodipicolinate reductase (NADPH), EC 1.3.1.26
   2,3-Dihydrodipicolinate + H+ + NADPH -> NADP+ + 2,3,4,5-Tetrahydrodipicolinate  (cytosol)
   Genes: k141_4_25

7. Tetrahydrodipicolinate succinylase, EC 2.3.1.117
   H2O + Succinyl-CoA + 2,3,4,5-Tetrahydrodipicolinate -> CoA + N-Succinyl-2-L-amino-6-oxoheptanedioate  (cytosol)
   Genes: k141_16_228

8. Succinyldiaminopimelate transaminase, EC 2.6.1.17
   2-Oxoglutarate + N-Succinyl-LL-2,6-diaminoheptanedioate <-> L-Glutamate + N-Succinyl-2-L-amino-6-oxoheptanedioate  (cytosol)
   Genes: k141_10_258 or k141_21_47 or k141_23_36 or k141_28_229

9. Homoserine kinase, EC 2.7.1.39
   ATP + L-Homoserine -> ADP + H+ + O-Phospho-L-homoserine  (cytosol)
   Genes: k141_13_80

10. Threonine synthase, EC 4.2.3.1
   H2O + O-Phospho-L-homoserine -> Phosphate + L-Threonine  (cytosol)
   Genes: k141_23_7

11. Threonine aldolase, EC 4.1.2.48, 4.1.2.5
   L-Threonine -> Acetaldehyde + Glycine  (cytosol)
   Genes: k141_16_149 or k141_23_6

12. Succinyl-diaminopimelate desuccinylase, EC 3.5.1.18
   H2O + N-Succinyl-LL-2,6-diaminoheptanedioate -> LL-2,6-Diaminoheptanedioate + Succinate  (cytosol)
   Genes: k141_10_252

13. Diaminopimelate epimerase, EC 5.1.1.7
   LL-2,6-Diaminoheptanedioate <-> Meso-2,6-Diaminoheptanedioate  (cytosol)
   Genes: k141_28_284

14. Diaminopimelate decarboxylase, EC 4.1.1.20
   Meso-2,6-Diaminoheptanedioate + H+ -> CO2 + L-Lysine  (cytosol)
   Genes: k141_13_78

15. L-allo-Threonine Aldolase
   L-Allo-threonine -> Acetaldehyde + Glycine  (cytosol)
   Genes: k141_23_6

Genes: k141_10_160, k141_10_158, k141_4_5, k141_13_78, k141_28_284, k141_4_25, k141_4_31, k141_13_79, k141_13_80, k141_10_252, k141_10_258, k141_21_47, k141_23_36, k141_28_229, k141_16_228, k141_16_149, k141_23_6, k141_23_7